One subsystem of Kineococcus radiotolerans SRS30216 (ModelSEED/ProjectNotebooks), a genome-scale metabolic model of Kineococcus radiotolerans SRS30216 = ATCC BAA-149: 9 reactions and 10 genes.
The model file names no subsystems; reactions are grouped by the subsystem or pathway that their identifiers have in BiGG, VMH, KEGG or MetaCyc, so a group may be only a fragment of its pathway.

1. S-Adenosyl-L-homocysteine hydrolase, EC 3.3.1.1
   S-Adenosyl-homocysteine + H2O <-> Homocysteine + Adenosine  (cytosol)
   Genes: peg_1829

2. O-Acetyl-L-homoserine acetate-lyase (adding methanethiol)
   O-Acetyl-L-homoserine + trdrd + H2S2O3 <-> Acetate + trdox + Homocysteine + Sulfite  (cytosol)
   Genes: peg_1378 or peg_4353 or peg_2875 or peg_1759

3. 5-Methyltetrahydropteroyltri-L-glutamate:L-homocysteine, EC 2.1.1.14
   5-Methyltetrahydropteroyltri-L-glutamate + Homocysteine <-> Tetrahydropteroyltri-L-glutamate + L-Methionine  (cytosol)
   Genes: peg_3190

4. L-methionine:oxidized-thioredoxin S-oxidoreductase, EC 1.8.4.13, 1.8.4.14
   L-Methionine + H2O + trdox <-> trdrd + L-Methionine S-oxide  (cytosol)
   Genes: peg_3128

5. ATP:L-methione S-adenosyltransferase, EC 2.5.1.6
   ATP + L-Methionine + H2O -> PPi + Phosphate + S-Adenosyl-L-methionine  (cytosol)
   Genes: peg_2263

6. 5-Methyltetrahydrofolate:L-homocysteine S-methyltransferase, EC 2.1.1.13
   5-Methyltetrahydrofolate + Homocysteine <-> L-Methionine + Tetrahydrofolate  (cytosol)
   Genes: GAP

7. O-Succinyl-L-homoserine succinate-lyase (adding cysteine), EC 2.5.1.-, 2.5.1.48
   O-Succinyl-L-homoserine + H2S <-> Succinate + Homocysteine + H+  (cytosol)
   Genes: peg_4353 or peg_1759

8. Acetyl-CoA:L-homoserine O-acetyltransferase, EC 2.3.1.31
   L-Homoserine + Acetyl-CoA -> O-Acetyl-L-homoserine + CoA  (cytosol)
   Genes: peg_1758

9. O-Acetyl-L-homoserine acetate-lyase (adding methanethiol), EC 2.5.1.49, 4.2.99.10
   O-Acetyl-L-homoserine + H2S -> Acetate + Homocysteine + H+  (cytosol)
   Genes: peg_1378 or peg_4353 or peg_2875 or peg_1759

Subsystem: Cysteine and methionine metabolism